Coproplasma_stercoravium_corn_gapFilled_adapted (ParkinsonLab/Chicken_microbiome): glycogen biosynthesis III (from alpha-maltose 1-phosphate)
Organism: an organism or community that the file does not name
7 reactions and 2 genes.

1. alpha-D-Glucose 1-phosphate 1,6-phosphomutase, EC 5.4.2.2, 2.7.5.1
   Glucose-1-phosphate <-> D-glucose-6-phosphate  (cytosol)
   Genes: k141_1005_4537_6069

2. D-Ribose 1,5-phosphomutase, EC 5.4.2.2, 2.7.5.1
   Ribose 1-phosphate <-> ribose-5-phosphate  (cytosol)
   Genes: k141_1005_4537_6069

3. alpha-D-Hexose 1-phosphate 1,6-phosphomutase, EC 5.4.2.2, 2.7.5.1
   alpha-D-Hexose 1-phosphate <-> alpha-D-Hexose 6-phosphate  (cytosol)
   Genes: k141_1005_4537_6069

4. 1,4-alpha-glucan branching enzyme (glycogen -> bglycogen), EC 2.4.1.18
   branching glycogen -> Glycogen  (cytosol)
   Genes: k141_1705_4383_6239

5. 1,4-alpha-glucan branching enzyme, EC 2.4.1.18
   Amylose <-> Glycogen  (cytosol)
   Genes: k141_1705_4383_6239

6. alpha-D-glucose 1,6-phosphomutase, EC 5.4.2.2, 2.7.5.1
   Glucose-1-phosphate <-> beta-D-Glucose 6-phosphate  (cytosol)
   Genes: k141_1005_4537_6069

7. D-Ribose 1,5-phosphomutase, EC 5.4.2.2, 2.7.5.1
   Ribose 1-phosphate <-> alpha-D-Ribose 5-phosphate  (cytosol)
   Genes: k141_1005_4537_6069